Transport of unknown mechanism in an organism or community that the file does not name
Subsystem of SRR9206390.asm1 (Gibbons-Lab/2021_microbiome_course_data), a genome-scale metabolic model of an organism or community that the file does not name. It holds 5 reactions.
The model file names no subsystems; reactions are grouped by the subsystem or pathway that their identifiers have in BiGG, VMH, KEGG or MetaCyc, so a group may be only a fragment of its pathway.

1. Acetamide transport, extracellular
   Acetamide [extracellular space] -> Acetamide [cytosol]

2. Release of biotin across the basolatral membrane
   Biotin [cytosol] <-> Biotin [extracellular space]

3. DH23t
   2,3-Dihydroxybenzoate [cytosol] + H+ [cytosol] -> 2,3-dihydroxybenzoate [extracellular space]

4. HAMt
   Hydroxylamine [extracellular space] -> Hydroxylamine [cytosol]

5. IBTOLt
   Isobutanol [cytosol] -> Isobutanol [extracellular space]